One subsystem of Path2Models BMID000000141240, a genome-scale metabolic model of Moorella thermoacetica (strain ATCC 39073): 1 reaction and 1 gene.
The model assigns no subsystems; reactions are grouped by the KEGG pathway of their KEGG reaction, so a group may be only a fragment of its pathway. Arrows are two-way because the pipeline did not curate directions.

1. FMNH2:NAD+ oxidoreductase, EC 1.5.1.-, 1.5.1.29, 1.5.1.39, 1.5.1.41, 1.5.1.42
   2 H(+) + NADH(2-) + flavin mononucleotide <-> FMNH2 + NAD(+)  (intracellular)
   Genes: MetaCyc_GH0A_2134_MONOMER
   KEGG R05705

Subsystem: Biosynthesis of type II polyketide products